AGORA2 Escherichia coli KTE202: Transport, periplasmatic (part 5 of 5)
Organism: Escherichia coli KTE202
1150 reactions.

932. SKF 104557 Carbamyl Glucuronide diffusion extracellular to periplasm
   SKF 104557 Carbamyl Glucuronide [extracellular space] <=> SKF 104557 Carbamyl Glucuronide [periplasm]

933. Glucuronate transport in via proton symport SKF 104557 Carbamyl Glucuronide, periplasmatic
   H+ [periplasm] + SKF 104557 Carbamyl Glucuronide [periplasm] => H+ [cytosol] + SKF 104557 Carbamyl Glucuronide [cytosol]

934. beta-glucuronidase reaction product export SKF 104557  (N-Despropyl Ropinirole), periplasmatic
   SKF 104557 (N-Despropyl Ropinirole) [cytosol] => SKF 104557 (N-Despropyl Ropinirole) [periplasm]

935. SKF 104557  (N-Despropyl Ropinirole) diffusion extracellular to periplasm
   SKF 104557 (N-Despropyl Ropinirole) [extracellular space] <=> SKF 104557 (N-Despropyl Ropinirole) [periplasm]

936. SKF 96990 Glucuronide diffusion extracellular to periplasm
   SKF 96990 Glucuronide [extracellular space] <=> SKF 96990 Glucuronide [periplasm]

937. Glucuronate transport in via proton symport SKF 96990 Glucuronide, periplasmatic
   H+ [periplasm] + SKF 96990 Glucuronide [periplasm] => H+ [cytosol] + SKF 96990 Glucuronide [cytosol]

938. beta-glucuronidase reaction product export SKF 96990, periplasmatic
   SKF 96990 [cytosol] => SKF 96990 [periplasm]

939. SKF 96990 diffusion extracellular to periplasm
   SKF 96990 [extracellular space] <=> SKF 96990 [periplasm]

940. SKF 89124 Glucuronide diffusion extracellular to periplasm
   SKF 89124 Glucuronide [extracellular space] <=> SKF 89124 Glucuronide [periplasm]

941. Glucuronate transport in via proton symport SKF 89124 Glucuronide, periplasmatic
   H+ [periplasm] + SKF 89124 Glucuronide [periplasm] => H+ [cytosol] + SKF 89124 Glucuronide [cytosol]

942. beta-glucuronidase reaction product export Hydroxy Ropinirole, periplasmatic
   Hydroxy Ropinirole [cytosol] => Hydroxy Ropinirole [periplasm]

943. Hydroxy Ropinirole diffusion extracellular to periplasm
   Hydroxy Ropinirole [extracellular space] <=> Hydroxy Ropinirole [periplasm]

944. rosuvastatin-glucuronide diffusion extracellular to periplasm
   rosuvastatin-glucuronide [extracellular space] <=> rosuvastatin-glucuronide [periplasm]

945. Glucuronate transport in via proton symport rosuvastatin-glucuronide, periplasmatic
   H+ [periplasm] + rosuvastatin-glucuronide [periplasm] => H+ [cytosol] + rosuvastatin-glucuronide [cytosol]

946. beta-glucuronidase reaction product export rosuvastatin, periplasmatic
   rosuvastatin [cytosol] => rosuvastatin [periplasm]

947. rosuvastatin diffusion extracellular to periplasm
   rosuvastatin [extracellular space] <=> rosuvastatin [periplasm]

948. R-6-Hydroxywarfarin Glucuronate diffusion extracellular to periplasm
   R-6-Hydroxywarfarin Glucuronate [extracellular space] <=> R-6-Hydroxywarfarin Glucuronate [periplasm]

949. Glucuronate transport in via proton symport R-6-Hydroxywarfarin Glucuronate, periplasmatic
   R-6-Hydroxywarfarin Glucuronate [periplasm] + H+ [periplasm] => R-6-Hydroxywarfarin Glucuronate [cytosol] + H+ [cytosol]

950. beta-glucuronidase reaction product export R-6-Hydroxywarfarin, periplasmatic
   R-6-Hydroxywarfarin [cytosol] => R-6-Hydroxywarfarin [periplasm]

951. R-6-Hydroxywarfarin diffusion extracellular to periplasm
   R-6-Hydroxywarfarin [extracellular space] <=> R-6-Hydroxywarfarin [periplasm]

952. R-7-Hydroxy Warfarin Glucuronate diffusion extracellular to periplasm
   R-7-Hydroxy Warfarin Glucuronate [extracellular space] <=> R-7-Hydroxy Warfarin Glucuronate [periplasm]

953. Glucuronate transport in via proton symport R-7-Hydroxy Warfarin Glucuronate, periplasmatic
   R-7-Hydroxy Warfarin Glucuronate [periplasm] + H+ [periplasm] => R-7-Hydroxy Warfarin Glucuronate [cytosol] + H+ [cytosol]

954. beta-glucuronidase reaction product export R-7-Hydroxywarfarin, periplasmatic
   R-7-Hydroxywarfarin [cytosol] => R-7-Hydroxywarfarin [periplasm]

955. R-7-Hydroxywarfarin diffusion extracellular to periplasm
   R-7-Hydroxywarfarin [extracellular space] <=> R-7-Hydroxywarfarin [periplasm]

956. R-8-Hydroxywarfarin Glucuronate diffusion extracellular to periplasm
   R-8-Hydroxywarfarin Glucuronate [extracellular space] <=> R-8-Hydroxywarfarin Glucuronate [periplasm]

957. Glucuronate transport in via proton symport R-8-Hydroxywarfarin Glucuronate, periplasmatic
   R-8-Hydroxywarfarin Glucuronate [periplasm] + H+ [periplasm] => R-8-Hydroxywarfarin Glucuronate [cytosol] + H+ [cytosol]

958. beta-glucuronidase reaction product export R-8-Hydroxywarfarin, periplasmatic
   R-8-Hydroxywarfarin [cytosol] => R-8-Hydroxywarfarin [periplasm]

959. R-8-Hydroxywarfarin diffusion extracellular to periplasm
   R-8-Hydroxywarfarin [extracellular space] <=> R-8-Hydroxywarfarin [periplasm]

960. Salicin diffusion extracellular to periplasm
   Salicin [extracellular space] <=> Salicin [periplasm]

961. salicin transport via PEP:Pyr PTS, periplasmatic
   Phosphoenolpyruvate [cytosol] + Salicin [periplasm] => Pyruvate [cytosol] + Salicin 6-phosphate [cytosol]

962. D-glucitol diffusion extracellular to periplasm
   D-glucitol [extracellular space] <=> D-glucitol [periplasm]

963. D sorbitol transport via PEPPyr PTS, periplasmatic
   Phosphoenolpyruvate [cytosol] + D-glucitol [periplasm] => Pyruvate [cytosol] + D-Sorbitol 6-phosphate [cytosol]

964. beta-glucuronidase reaction product export Sb-611855 (Intermediate Of M3), periplasmatic
   Sb-611855 (Intermediate Of M3) [cytosol] => Sb-611855 (Intermediate Of M3) [periplasm]

965. Sb-611855 (Intermediate Of M3) diffusion extracellular to periplasm
   Sb-611855 (Intermediate Of M3) [extracellular space] <=> Sb-611855 (Intermediate Of M3) [periplasm]

966. beta-glucuronidase reaction product export Sb_Y (Intermediate Of M4), periplasmatic
   Sb_Y (Intermediate Of M4) [cytosol] => Sb_Y (Intermediate Of M4) [periplasm]

967. Sb_Y (Intermediate Of M4) diffusion extracellular to periplasm
   Sb_Y (Intermediate Of M4) [extracellular space] <=> Sb_Y (Intermediate Of M4) [periplasm]

968. SCH 488128 diffusion extracellular to periplasm
   SCH 488128 [extracellular space] <=> SCH 488128 [periplasm]

969. Glucuronate transport in via proton symport SCH 488128, periplasmatic
   H+ [periplasm] + SCH 488128 [periplasm] => H+ [cytosol] + SCH 488128 [cytosol]

970. SCH 57871 Glucuronide diffusion extracellular to periplasm
   SCH 57871 Glucuronide [extracellular space] <=> SCH 57871 Glucuronide [periplasm]

971. Glucuronate transport in via proton symport SCH 57871 Glucuronide, periplasmatic
   H+ [periplasm] + SCH 57871 Glucuronide [periplasm] => H+ [cytosol] + SCH 57871 Glucuronide [cytosol]

972. beta-glucuronidase reaction product export SCH 57871, periplasmatic
   SCH 57871 [cytosol] => SCH 57871 [periplasm]

973. SCH 57871 diffusion extracellular to periplasm
   SCH 57871 [extracellular space] <=> SCH 57871 [periplasm]

974. selenite diffusion extracellular to periplasm
   selenite [extracellular space] <=> selenite [periplasm]

975. selenate diffusion extracellular to periplasm
   selenate [extracellular space] <=> selenate [periplasm]

976. D-serine diffusion extracellular to periplasm
   D-serine [extracellular space] <=> D-serine [periplasm]

977. d_Serine transport via proton symport, periplasmatic
   H+ [periplasm] + D-serine [periplasm] <=> H+ [cytosol] + D-serine [cytosol]

978. L-serine diffusion extracellular to periplasm
   L-serine [extracellular space] <=> L-serine [periplasm]

979. Major Facilitator (Mfs) Tcdb:2.A.18.8.1, periplasmatic
   H+ [periplasm] + L-serine [periplasm] => H+ [cytosol] + L-serine [cytosol]

980. Major Facilitator (Mfs) Tcdb:2.A.1.44.1, periplasmatic
   L-serine [periplasm] <=> L-serine [cytosol]

981. Nw 1689 Acyl Glucuronide diffusion extracellular to periplasm
   Nw 1689 Acyl Glucuronide [extracellular space] <=> Nw 1689 Acyl Glucuronide [periplasm]

982. Glucuronate transport in via proton symport Nw 1689 Acyl Glucuronide, periplasmatic
   H+ [periplasm] + Nw 1689 Acyl Glucuronide [periplasm] => H+ [cytosol] + Nw 1689 Acyl Glucuronide [cytosol]

983. beta-glucuronidase reaction product export Nw 1689 (N-Dealkylated Safinamide), periplasmatic
   Nw 1689 (N-Dealkylated Safinamide) [cytosol] => Nw 1689 (N-Dealkylated Safinamide) [periplasm]

984. Nw 1689 (N-Dealkylated Safinamide) diffusion extracellular to periplasm
   Nw 1689 (N-Dealkylated Safinamide) [extracellular space] <=> Nw 1689 (N-Dealkylated Safinamide) [periplasm]

985. Sulfathiazole Glucuronide diffusion extracellular to periplasm
   Sulfathiazole Glucuronide [extracellular space] <=> Sulfathiazole Glucuronide [periplasm]

986. Glucuronate transport in via proton symport Sulfathiazole Glucuronide, periplasmatic
   H+ [periplasm] + Sulfathiazole Glucuronide [periplasm] => H+ [cytosol] + Sulfathiazole Glucuronide [cytosol]

987. beta-glucuronidase reaction product export Sulfathiazole, periplasmatic
   Sulfathiazole [cytosol] => Sulfathiazole [periplasm]

988. Sulfathiazole diffusion extracellular to periplasm
   Sulfathiazole [extracellular space] <=> Sulfathiazole [periplasm]

989. Siroheme diffusion extracellular to periplasm
   Siroheme [extracellular space] <=> Siroheme [periplasm]

990. Siroheme transport via ABC system, periplasmatic
   ATP [cytosol] + H2O [cytosol] + Siroheme [periplasm] => ADP [cytosol] + H+ [cytosol] + phosphate [cytosol] + Siroheme [cytosol]

991. simvastatin-acyl-glucuronide diffusion extracellular to periplasm
   simvastatin-acyl-glucuronide [extracellular space] <=> simvastatin-acyl-glucuronide [periplasm]

992. Glucuronate transport in via proton symport simvastatin-acyl-glucuronide, periplasmatic
   H+ [periplasm] + simvastatin-acyl-glucuronide [periplasm] => H+ [cytosol] + simvastatin-acyl-glucuronide [cytosol]

993. 2-Sulfamoylacetylphenol Glucuronide diffusion extracellular to periplasm
   2-Sulfamoylacetylphenol Glucuronide [extracellular space] <=> 2-Sulfamoylacetylphenol Glucuronide [periplasm]

994. Glucuronate transport in via proton symport 2-Sulfamoylacetylphenol Glucuronide, periplasmatic
   H+ [periplasm] + 2-Sulfamoylacetylphenol Glucuronide [periplasm] => H+ [cytosol] + 2-Sulfamoylacetylphenol Glucuronide [cytosol]

995. beta-glucuronidase reaction product export 2-Sulfamoylacetylphenol, periplasmatic
   2-Sulfamoylacetylphenol [cytosol] => 2-Sulfamoylacetylphenol [periplasm]

996. 2-Sulfamoylacetylphenol diffusion extracellular to periplasm
   2-Sulfamoylacetylphenol [extracellular space] <=> 2-Sulfamoylacetylphenol [periplasm]

997. beta-glucuronidase reaction product export simvastatin dihydroxy acid form, periplasmatic
   simvastatin dihydroxy acid form [cytosol] => simvastatin dihydroxy acid form [periplasm]

998. simvastatin dihydroxy acid form diffusion extracellular to periplasm
   simvastatin dihydroxy acid form [extracellular space] <=> simvastatin dihydroxy acid form [periplasm]

999. SN38 glucuronide diffusion extracellular to periplasm
   SN38 glucuronide [extracellular space] <=> SN38 glucuronide [periplasm]

1000. Glucuronate transport in via proton symport SN38 glucuronide, periplasmatic
   H+ [periplasm] + SN38 glucuronide [periplasm] => H+ [cytosol] + SN38 glucuronide [cytosol]

1001. beta-glucuronidase reaction product export SN-38 (active metabolite of irinotecan), periplasmatic
   SN-38 [cytosol] => SN-38 [periplasm]

1002. SN-38 diffusion extracellular to periplasm
   SN-38 [extracellular space] <=> SN-38 [periplasm]

1003. sulfate diffusion extracellular to periplasm
   sulfate [extracellular space] <=> sulfate [periplasm]

1004. sulfate transport in via proton symport, periplasmatic
   H+ [periplasm] + sulfate [periplasm] <=> H+ [cytosol] + sulfate [cytosol]

1005. sulfate transport via ABC system, periplasmatic, EC 3.6.3.25
   ATP [cytosol] + H2O [cytosol] + sulfate [periplasm] => ADP [cytosol] + H+ [cytosol] + phosphate [cytosol] + sulfate [cytosol]

1006. Spermidine diffusion extracellular to periplasm
   Spermidine [extracellular space] <=> Spermidine [periplasm]

1007. spermidine transport via ABC system, periplasmatic, EC 3.6.3.31
   ATP [cytosol] + H2O [cytosol] + Spermidine [periplasm] => ADP [cytosol] + H+ [cytosol] + phosphate [cytosol] + Spermidine [cytosol]

1008. Sulfinpyrazone Glucuronide diffusion extracellular to periplasm
   Sulfinpyrazone Glucuronide [extracellular space] <=> Sulfinpyrazone Glucuronide [periplasm]

1009. Glucuronate transport in via proton symport Sulfinpyrazone Glucuronide, periplasmatic
   H+ [periplasm] + Sulfinpyrazone Glucuronide [periplasm] => H+ [cytosol] + Sulfinpyrazone Glucuronide [cytosol]

1010. Sulfinpyrazone Sulfone Glucuronide diffusion extracellular to periplasm
   Sulfinpyrazone Sulfone Glucuronide [extracellular space] <=> Sulfinpyrazone Sulfone Glucuronide [periplasm]

1011. Glucuronate transport in via proton symport Sulfinpyrazone Sulfone Glucuronide, periplasmatic
   H+ [periplasm] + Sulfinpyrazone Sulfone Glucuronide [periplasm] => H+ [cytosol] + Sulfinpyrazone Sulfone Glucuronide [cytosol]

1012. beta-glucuronidase reaction product export Sulfinpyrazone Sulfone, periplasmatic
   Sulfinpyrazone Sulfone [cytosol] => Sulfinpyrazone Sulfone [periplasm]

1013. Sulfinpyrazone Sulfone diffusion extracellular to periplasm
   Sulfinpyrazone Sulfone [extracellular space] <=> Sulfinpyrazone Sulfone [periplasm]

1014. beta-glucuronidase reaction product export Sulfinpyrazone, periplasmatic
   Sulfinpyrazone [cytosol] => Sulfinpyrazone [periplasm]

1015. Sulfinpyrazone diffusion extracellular to periplasm
   Sulfinpyrazone [extracellular space] <=> Sulfinpyrazone [periplasm]

1016. Sitagliptin M3 (Ether Glucuronide Conjugate Of A Hydroxylated Derivative) diffusion extracellular to periplasm
   Sitagliptin M3 (Ether Glucuronide Conjugate Of A Hydroxylated Derivative) [extracellular space] <=> Sitagliptin M3 (Ether Glucuronide Conjugate Of A Hydroxylated Derivative) [periplasm]

1017. Glucuronate transport in via proton symport Sitagliptin M3 (Ether Glucuronide Conjugate Of A Hydroxylated Derivative), periplasm... <Preview truncated at 128 characters>
   H+ [periplasm] + Sitagliptin M3 (Ether Glucuronide Conjugate Of A Hydroxylated Derivative) [periplasm] => H+ [cytosol] + Sitagliptin M3 (Ether Glucuronide Conjugate Of A Hydroxylated Derivative) [cytosol]

1018. Sitagliptin M4 (N-Carbomyl Glucuronide Conjugate) diffusion extracellular to periplasm
   Sitagliptin M4 (N-Carbomyl Glucuronide Conjugate) [extracellular space] <=> Sitagliptin M4 (N-Carbomyl Glucuronide Conjugate) [periplasm]

1019. Glucuronate transport in via proton symport Sitagliptin M4 (N-Carbomyl Glucuronide Conjugate), periplasmatic
   H+ [periplasm] + Sitagliptin M4 (N-Carbomyl Glucuronide Conjugate) [periplasm] => H+ [cytosol] + Sitagliptin M4 (N-Carbomyl Glucuronide Conjugate) [cytosol]

1020. beta-glucuronidase reaction product export Sitagliptin, periplasmatic
   Sitagliptin [cytosol] => Sitagliptin [periplasm]

1021. Sitagliptin diffusion extracellular to periplasm
   Sitagliptin [extracellular space] <=> Sitagliptin [periplasm]

1022. Sucrose diffusion extracellular to periplasm
   Sucrose [extracellular space] <=> Sucrose [periplasm]

1023. sucrose transport via PEP:Pyr PTS, periplasmatic
   Phosphoenolpyruvate [cytosol] + Sucrose [periplasm] => Pyruvate [cytosol] + Sucrose 6-phosphate [cytosol]

1024. sulfoacetate diffusion extracellular to periplasm
   sulfoacetate [extracellular space] <=> sulfoacetate [periplasm]

1025. sulfoacetate transport via ABC system, periplasmatic
   ATP [cytosol] + H2O [cytosol] + sulfoacetate [periplasm] => ADP [cytosol] + H+ [cytosol] + phosphate [cytosol] + sulfoacetate [cytosol]

1026. S-4-Hydroxywarfarin Glucuronate diffusion extracellular to periplasm
   S-4-Hydroxywarfarin Glucuronate [extracellular space] <=> S-4-Hydroxywarfarin Glucuronate [periplasm]

1027. Glucuronate transport in via proton symport S-4-Hydroxywarfarin Glucuronate, periplasmatic
   S-4-Hydroxywarfarin Glucuronate [periplasm] + H+ [periplasm] => S-4-Hydroxywarfarin Glucuronate [cytosol] + H+ [cytosol]

1028. beta-glucuronidase reaction product export S-4-Hydroxywarfarin, periplasmatic
   S-4-Hydroxywarfarin [cytosol] => S-4-Hydroxywarfarin [periplasm]

1029. S-4-Hydroxywarfarin diffusion extracellular to periplasm
   S-4-Hydroxywarfarin [extracellular space] <=> S-4-Hydroxywarfarin [periplasm]

1030. S-6-Hydroxywarfarin Glucuronate diffusion extracellular to periplasm
   S-6-Hydroxywarfarin Glucuronate [extracellular space] <=> S-6-Hydroxywarfarin Glucuronate [periplasm]

1031. Glucuronate transport in via proton symport S-6-Hydroxywarfarin Glucuronate, periplasmatic
   S-6-Hydroxywarfarin Glucuronate [periplasm] + H+ [periplasm] => S-6-Hydroxywarfarin Glucuronate [cytosol] + H+ [cytosol]

1032. beta-glucuronidase reaction product export S-6-Hydroxywarfarin, periplasmatic
   S-6-Hydroxywarfarin [cytosol] => S-6-Hydroxywarfarin [periplasm]

1033. S-6-Hydroxywarfarin diffusion extracellular to periplasm
   S-6-Hydroxywarfarin [extracellular space] <=> S-6-Hydroxywarfarin [periplasm]

1034. D-Tagaturonate diffusion extracellular to periplasm
   D-Tagaturonate [extracellular space] <=> D-Tagaturonate [periplasm]

1035. D-Tagaturonate transport via ABC system, periplasmatic
   ATP [cytosol] + H2O [cytosol] + D-Tagaturonate [periplasm] => ADP [cytosol] + H+ [cytosol] + phosphate [cytosol] + D-Tagaturonate [cytosol]

1036. N-(2-Methyl-3-Chlorophenyl)-Anthranilic Acid diffusion extracellular to periplasm
   N-(2-Methyl-3-Chlorophenyl)-Anthranilic Acid [extracellular space] <=> N-(2-Methyl-3-Chlorophenyl)-Anthranilic Acid [periplasm]

1037. Glucuronate transport in via proton symport N-(2-Methyl-3-Chlorophenyl)-Anthranilic Acid, periplasmatic
   H+ [periplasm] + N-(2-Methyl-3-Chlorophenyl)-Anthranilic Acid [periplasm] => H+ [cytosol] + N-(2-Methyl-3-Chlorophenyl)-Anthranilic Acid [cytosol]

1038. Taurine diffusion extracellular to periplasm
   Taurine [extracellular space] <=> Taurine [periplasm]

1039. taurine transport via ABC system, periplasmatic, EC 3.6.3.36
   ATP [cytosol] + H2O [cytosol] + Taurine [periplasm] => ADP [cytosol] + H+ [cytosol] + phosphate [cytosol] + Taurine [cytosol]

1040. Taurocholate diffusion extracellular to periplasm
   taurocholate [extracellular space] <=> taurocholate [periplasm]

1041. taurochenodeoxycholate diffusion extracellular to periplasm
   taurochenodeoxycholate [extracellular space] <=> taurochenodeoxycholate [periplasm]

1042. Taurodeoxycholic acid diffusion extracellular to periplasm
   Taurodeoxycholic acid [extracellular space] <=> Taurodeoxycholic acid [periplasm]

1043. Troglitazone Glucuronide diffusion extracellular to periplasm
   Troglitazone Glucuronide [extracellular space] <=> Troglitazone Glucuronide [periplasm]

1044. Glucuronate transport in via proton symport Troglitazone Glucuronide, periplasmatic
   H+ [periplasm] + Troglitazone Glucuronide [periplasm] => H+ [cytosol] + Troglitazone Glucuronide [cytosol]

1045. beta-glucuronidase reaction product export Troglitazone, periplasmatic
   Troglitazone [cytosol] => Troglitazone [periplasm]

1046. Troglitazone diffusion extracellular to periplasm
   Troglitazone [extracellular space] <=> Troglitazone [periplasm]

1047. Tetrahydrofolate secretion, periplasmatic
   5,6,7,8-Tetrahydrofolate [cytosol] => 5,6,7,8-Tetrahydrofolate [periplasm]

1048. 5,6,7,8-Tetrahydrofolate diffusion extracellular to periplasm
   5,6,7,8-Tetrahydrofolate [extracellular space] <=> 5,6,7,8-Tetrahydrofolate [periplasm]

1049. Thiamin diffusion extracellular to periplasm
   Thiamin [extracellular space] <=> Thiamin [periplasm]

1050. thiamine transport via ABC system, periplasmatic
   ATP [cytosol] + H2O [cytosol] + Thiamin [periplasm] => ADP [cytosol] + H+ [cytosol] + phosphate [cytosol] + Thiamin [cytosol]

1051. Thiamine export via diffusion, periplasmatic
   Thiamin [cytosol] => Thiamin [periplasm]

1052. L-threonine diffusion extracellular to periplasm
   L-threonine [extracellular space] <=> L-threonine [periplasm]

1053. L-threonine reversible transport via proton symport, periplasmatic
   H+ [periplasm] + L-threonine [periplasm] <=> H+ [cytosol] + L-threonine [cytosol]

1054. beta-glucuronidase reaction product export thiomethyl-sulphoxide-conjugate-acetaminophen, periplasmatic
   thiomethyl-sulphoxide-conjugate-acetaminophen [cytosol] => thiomethyl-sulphoxide-conjugate-acetaminophen [periplasm]

1055. thiomethyl-sulphoxide-conjugate-acetaminophen diffusion extracellular to periplasm
   thiomethyl-sulphoxide-conjugate-acetaminophen [extracellular space] <=> thiomethyl-sulphoxide-conjugate-acetaminophen [periplasm]

1056. Thymidine diffusion extracellular to periplasm
   Thymidine [extracellular space] <=> Thymidine [periplasm]

1057. Thymidine Transport in via Proton Symport Reversible, periplasmatic
   H+ [periplasm] + Thymidine [periplasm] <=> H+ [cytosol] + Thymidine [cytosol]

1058. Thymidine Transport in via Sodium Symport, periplasmatic
   Sodium [periplasm] + Thymidine [periplasm] => Sodium [cytosol] + Thymidine [cytosol]

1059. beta-glucuronidase reaction product export Tolfenamic Acid 1A, periplasmatic
   Tolfenamic Acid 1A [cytosol] => Tolfenamic Acid 1A [periplasm]

1060. Tolfenamic Acid 1A diffusion extracellular to periplasm
   Tolfenamic Acid 1A [extracellular space] <=> Tolfenamic Acid 1A [periplasm]

1061. beta-glucuronidase reaction product export Tolfenamic Acid 1B, periplasmatic
   Tolfenamic Acid 1B [cytosol] => Tolfenamic Acid 1B [periplasm]

1062. Tolfenamic Acid 1B diffusion extracellular to periplasm
   Tolfenamic Acid 1B [extracellular space] <=> Tolfenamic Acid 1B [periplasm]

1063. beta-glucuronidase reaction product export Tolfenamic Acid 1X, periplasmatic
   Tolfenamic Acid 1X [cytosol] => Tolfenamic Acid 1X [periplasm]

1064. Tolfenamic Acid 1X diffusion extracellular to periplasm
   Tolfenamic Acid 1X [extracellular space] <=> Tolfenamic Acid 1X [periplasm]

1065. beta-glucuronidase reaction product export Tolfenamic Acid 2A, periplasmatic
   Tolfenamic Acid 2A [cytosol] => Tolfenamic Acid 2A [periplasm]

1066. Tolfenamic Acid 2A diffusion extracellular to periplasm
   Tolfenamic Acid 2A [extracellular space] <=> Tolfenamic Acid 2A [periplasm]

1067. beta-glucuronidase reaction product export Tolfenamic Acid 2, periplasmatic
   Tolfenamic Acid 2 [cytosol] => Tolfenamic Acid 2 [periplasm]

1068. Tolfenamic Acid 2 diffusion extracellular to periplasm
   Tolfenamic Acid 2 [extracellular space] <=> Tolfenamic Acid 2 [periplasm]

1069. beta-glucuronidase reaction product export Tolfenamic Acid 3, periplasmatic
   Tolfenamic Acid 3 [cytosol] => Tolfenamic Acid 3 [periplasm]

1070. Tolfenamic Acid 3 diffusion extracellular to periplasm
   Tolfenamic Acid 3 [extracellular space] <=> Tolfenamic Acid 3 [periplasm]

1071. beta-glucuronidase reaction product export Tolfenamic Acid 4, periplasmatic
   Tolfenamic Acid 4 [cytosol] => Tolfenamic Acid 4 [periplasm]

1072. Tolfenamic Acid 4 diffusion extracellular to periplasm
   Tolfenamic Acid 4 [extracellular space] <=> Tolfenamic Acid 4 [periplasm]

1073. N-(2-Hydroxymethyl-3-Chlorophenyl)-Anthranilic Acid  diffusion extracellular to periplasm
   N-(2-Hydroxymethyl-3-Chlorophenyl)-Anthranilic Acid [extracellular space] <=> N-(2-Hydroxymethyl-3-Chlorophenyl)-Anthranilic Acid [periplasm]

1074. Glucuronate transport in via proton symport N-(2-Hydroxymethyl-3-Chlorophenyl)-Anthranilic Acid, periplasmatic
   H+ [periplasm] + N-(2-Hydroxymethyl-3-Chlorophenyl)-Anthranilic Acid [periplasm] => H+ [cytosol] + N-(2-Hydroxymethyl-3-Chlorophenyl)-Anthranilic Acid [cytosol]

1075. N-(2-Hydroxymethyl-3-Chloro-4-Hydroxyphenyl)-Anthranilic Acid  diffusion extracellular to periplasm
   N-(2-Hydroxymethyl-3-Chloro-4-Hydroxyphenyl)-Anthranilic Acid [extracellular space] <=> N-(2-Hydroxymethyl-3-Chloro-4-Hydroxyphenyl)-Anthranilic Acid [periplasm]

1076. Glucuronate transport in via proton symport N-(2-Hydroxymethyl-3-Chloro-4-Hydroxyphenyl)-Anthranilic Acid, periplasmatic
   H+ [periplasm] + N-(2-Hydroxymethyl-3-Chloro-4-Hydroxyphenyl)-Anthranilic Acid [periplasm] => H+ [cytosol] + N-(2-Hydroxymethyl-3-Chloro-4-Hydroxyphenyl)-Anthranilic Acid [cytosol]

1077. N-(2-Formyl-3-Chlorophenyl) Anthranilic Acid  diffusion extracellular to periplasm
   N-(2-Formyl-3-Chlorophenyl) Anthranilic Acid [extracellular space] <=> N-(2-Formyl-3-Chlorophenyl) Anthranilic Acid [periplasm]

1078. Glucuronate transport in via proton symport N-(2-Formyl-3-Chlorophenyl) Anthranilic Acid, periplasmatic
   H+ [periplasm] + N-(2-Formyl-3-Chlorophenyl) Anthranilic Acid [periplasm] => H+ [cytosol] + N-(2-Formyl-3-Chlorophenyl) Anthranilic Acid [cytosol]

1079. Tolfenamic Acid M4A diffusion extracellular to periplasm
   Tolfenamic Acid M4A [extracellular space] <=> Tolfenamic Acid M4A [periplasm]

1080. Glucuronate transport in via proton symport Tolfenamic Acid M4A, periplasmatic
   H+ [periplasm] + Tolfenamic Acid M4A [periplasm] => H+ [cytosol] + Tolfenamic Acid M4A [cytosol]

1081. N-(2-Methyl-3- Chloro-4-Hydroxyphenyl)-Anthranilic Acid  diffusion extracellular to periplasm
   N-(2-Methyl-3- Chloro-4-Hydroxyphenyl)-Anthranilic Acid [extracellular space] <=> N-(2-Methyl-3- Chloro-4-Hydroxyphenyl)-Anthranilic Acid [periplasm]

1082. Glucuronate transport in via proton symport N-(2-Methyl-3- Chloro-4-Hydroxyphenyl)-Anthranilic Acid, periplasmatic
   H+ [periplasm] + N-(2-Methyl-3- Chloro-4-Hydroxyphenyl)-Anthranilic Acid [periplasm] => H+ [cytosol] + N-(2-Methyl-3- Chloro-4-Hydroxyphenyl)-Anthranilic Acid [cytosol]

1083. Tolfenamic Acid M5A diffusion extracellular to periplasm
   Tolfenamic Acid M5A [extracellular space] <=> Tolfenamic Acid M5A [periplasm]

1084. Glucuronate transport in via proton symport Tolfenamic Acid M5A, periplasmatic
   H+ [periplasm] + Tolfenamic Acid M5A [periplasm] => H+ [cytosol] + Tolfenamic Acid M5A [cytosol]

1085. Tolfenamic Acid M5B diffusion extracellular to periplasm
   Tolfenamic Acid M5B [extracellular space] <=> Tolfenamic Acid M5B [periplasm]

1086. Glucuronate transport in via proton symport Tolfenamic Acid M5B, periplasmatic
   H+ [periplasm] + Tolfenamic Acid M5B [periplasm] => H+ [cytosol] + Tolfenamic Acid M5B [cytosol]

1087. N-(2-Methyl-3-Chloro-5-Hydroxyphenyl)-Anthranilic Acid  diffusion extracellular to periplasm
   N-(2-Methyl-3-Chloro-5-Hydroxyphenyl)-Anthranilic Acid [extracellular space] <=> N-(2-Methyl-3-Chloro-5-Hydroxyphenyl)-Anthranilic Acid [periplasm]

1088. Glucuronate transport in via proton symport N-(2-Methyl-3-Chloro-5-Hydroxyphenyl)-Anthranilic Acid, periplasmatic
   H+ [periplasm] + N-(2-Methyl-3-Chloro-5-Hydroxyphenyl)-Anthranilic Acid [periplasm] => H+ [cytosol] + N-(2-Methyl-3-Chloro-5-Hydroxyphenyl)-Anthranilic Acid [cytosol]

1089. beta-glucuronidase reaction product export N-(2-Methyl-3-Chloro-5-Hydroxyphenyl)-Anthranilic Acid, periplasmatic
   N-(2-Methyl-3-Chloro-5-Hydroxyphenyl)-Anthranilic Acid [cytosol] => N-(2-Methyl-3-Chloro-5-Hydroxyphenyl)-Anthranilic Acid [periplasm]

1090. N-(2-Carboxy-3-Chlorophenyl)-Anthranilic Acid  diffusion extracellular to periplasm
   N-(2-Carboxy-3-Chlorophenyl)-Anthranilic Acid [extracellular space] <=> N-(2-Carboxy-3-Chlorophenyl)-Anthranilic Acid [periplasm]

1091. Glucuronate transport in via proton symport N-(2-Carboxy-3-Chlorophenyl)-Anthranilic Acid, periplasmatic
   H+ [periplasm] + N-(2-Carboxy-3-Chlorophenyl)-Anthranilic Acid [periplasm] => H+ [cytosol] + N-(2-Carboxy-3-Chlorophenyl)-Anthranilic Acid [cytosol]

1092. N-(2-Methyl-3-Chloro-4-Metoxyphenyl)-Anthranilic Acid  diffusion extracellular to periplasm
   N-(2-Methyl-3-Chloro-4-Metoxyphenyl)-Anthranilic Acid [extracellular space] <=> N-(2-Methyl-3-Chloro-4-Metoxyphenyl)-Anthranilic Acid [periplasm]

1093. Glucuronate transport in via proton symport N-(2-Methyl-3-Chloro-4-Metoxyphenyl)-Anthranilic Acid, periplasmatic
   H+ [periplasm] + N-(2-Methyl-3-Chloro-4-Metoxyphenyl)-Anthranilic Acid [periplasm] => H+ [cytosol] + N-(2-Methyl-3-Chloro-4-Metoxyphenyl)-Anthranilic Acid [cytosol]

1094. beta-glucuronidase reaction product export Tolfenamic Acid, periplasmatic
   Tolfenamic Acid [cytosol] => Tolfenamic Acid [periplasm]

1095. Tolfenamic Acid diffusion extracellular to periplasm
   Tolfenamic Acid [extracellular space] <=> Tolfenamic Acid [periplasm]

1096. Telmisartan Glucuronide diffusion extracellular to periplasm
   Telmisartan Glucuronide [extracellular space] <=> Telmisartan Glucuronide [periplasm]

1097. Glucuronate transport in via proton symport Telmisartan Glucuronide, periplasmatic
   H+ [periplasm] + Telmisartan Glucuronide [periplasm] => H+ [cytosol] + Telmisartan Glucuronide [cytosol]

1098. beta-glucuronidase reaction product export Telmisartan, periplasmatic
   Telmisartan [cytosol] => Telmisartan [periplasm]

1099. Telmisartan diffusion extracellular to periplasm
   Telmisartan [extracellular space] <=> Telmisartan [periplasm]

1100. beta-glucuronidase reaction product export thiomethyl-conjugate-acetaminophen, periplasmatic
   thiomethyl-conjugate-acetaminophen [cytosol] => thiomethyl-conjugate-acetaminophen [periplasm]

1101. thiomethyl-conjugate-acetaminophen diffusion extracellular to periplasm
   thiomethyl-conjugate-acetaminophen [extracellular space] <=> thiomethyl-conjugate-acetaminophen [periplasm]

1102. Trimethylamine N-oxide diffusion extracellular to periplasm
   Trimethylamine N-oxide [extracellular space] <=> Trimethylamine N-oxide [periplasm]

1103. trimethylamine diffusion extracellular to periplasm
   trimethylamine [extracellular space] <=> trimethylamine [periplasm]

1104. Tolcapone N-Acetyl Amino Glucuronide diffusion extracellular to periplasm
   Tolcapone N-Acetyl Amino Glucuronide [extracellular space] <=> Tolcapone N-Acetyl Amino Glucuronide [periplasm]

1105. Glucuronate transport in via proton symport Tolcapone N-Acetyl Amino Glucuronide, periplasmatic
   H+ [periplasm] + Tolcapone N-Acetyl Amino Glucuronide [periplasm] => H+ [cytosol] + Tolcapone N-Acetyl Amino Glucuronide [cytosol]

1106. beta-glucuronidase reaction product export Tolcapone N-Acetyl Amino Metabolite, periplasmatic
   Tolcapone N-Acetyl Amino Metabolite [cytosol] => Tolcapone N-Acetyl Amino Metabolite [periplasm]

1107. Tolcapone N-Acetyl Amino Metabolite diffusion extracellular to periplasm
   Tolcapone N-Acetyl Amino Metabolite [extracellular space] <=> Tolcapone N-Acetyl Amino Metabolite [periplasm]

1108. Tolcapone Amine Glucuronide diffusion extracellular to periplasm
   Tolcapone Amine Glucuronide [extracellular space] <=> Tolcapone Amine Glucuronide [periplasm]

1109. Glucuronate transport in via proton symport Tolcapone Amine Glucuronide, periplasmatic
   H+ [periplasm] + Tolcapone Amine Glucuronide [periplasm] => H+ [cytosol] + Tolcapone Amine Glucuronide [cytosol]

1110. beta-glucuronidase reaction product export Tolcapone Amine Derivative, periplasmatic
   Tolcapone Amine Derivative [cytosol] => Tolcapone Amine Derivative [periplasm]

1111. Tolcapone Amine Derivative diffusion extracellular to periplasm
   Tolcapone Amine Derivative [extracellular space] <=> Tolcapone Amine Derivative [periplasm]

1112. Tolcapone 3-Beta-D-Glucuronide diffusion extracellular to periplasm
   Tolcapone 3-Beta-D-Glucuronide [extracellular space] <=> Tolcapone 3-Beta-D-Glucuronide [periplasm]

1113. Glucuronate transport in via proton symport Tolcapone 3-Beta-D-Glucuronide, periplasmatic
   H+ [periplasm] + Tolcapone 3-Beta-D-Glucuronide [periplasm] => H+ [cytosol] + Tolcapone 3-Beta-D-Glucuronide [cytosol]

1114. beta-glucuronidase reaction product export Tolcapone?Ñ?è, periplasmatic
   Tolcapone [cytosol] => Tolcapone [periplasm]

1115. Tolcapone?Ñ?è diffusion extracellular to periplasm
   Tolcapone [extracellular space] <=> Tolcapone [periplasm]

1116. beta-glucuronidase reaction product export Tempol Hydroxylamine, periplasmatic
   Tempol Hydroxylamine [cytosol] => Tempol Hydroxylamine [periplasm]

1117. Tempol Hydroxylamine diffusion extracellular to periplasm
   Tempol Hydroxylamine [extracellular space] <=> Tempol Hydroxylamine [periplasm]

1118. Tempol 1-O-Glucuronide And 4-O-Glucoside diffusion extracellular to periplasm
   Tempol 1-O-Glucuronide And 4-O-Glucoside [extracellular space] <=> Tempol 1-O-Glucuronide And 4-O-Glucoside [periplasm]

1119. Glucuronate transport in via proton symport Tempol 1-O-Glucuronide And 4-O-Glucoside, periplasmatic
   H+ [periplasm] + Tempol 1-O-Glucuronide And 4-O-Glucoside [periplasm] => H+ [cytosol] + Tempol 1-O-Glucuronide And 4-O-Glucoside [cytosol]

1120. Tempol 4-O-Glucuronide diffusion extracellular to periplasm
   Tempol 4-O-Glucuronide [extracellular space] <=> Tempol 4-O-Glucuronide [periplasm]

1121. Glucuronate transport in via proton symport Tempol 4-O-Glucuronide, periplasmatic
   H+ [periplasm] + Tempol 4-O-Glucuronide [periplasm] => H+ [cytosol] + Tempol 4-O-Glucuronide [cytosol]

1122. beta-glucuronidase reaction product export Tempol 4-O-Glucoside, periplasmatic
   Tempol 4-O-Glucoside [cytosol] => Tempol 4-O-Glucoside [periplasm]

1123. Tempol 4-O-Glucoside diffusion extracellular to periplasm
   Tempol 4-O-Glucoside [extracellular space] <=> Tempol 4-O-Glucoside [periplasm]

1124. Trehalose diffusion extracellular to periplasm
   Trehalose [extracellular space] <=> Trehalose [periplasm]

1125. trehalose transport via PEP:Pyr PTS, periplasmatic, EC 2.7.1.69
   Phosphoenolpyruvate [cytosol] + Trehalose [periplasm] => Pyruvate [cytosol] + alpha,alpha-Trehalose 6-phosphate [cytosol]

1126. L-tryptophan diffusion extracellular to periplasm
   L-tryptophan [extracellular space] <=> L-tryptophan [periplasm]

1127. L-tryptophan reversible transport via proton symport, periplasmatic
   H+ [periplasm] + L-tryptophan [periplasm] <=> H+ [cytosol] + L-tryptophan [cytosol]

1128. thiomethyl-sulphoxide-acetaminophen-glucuronide diffusion extracellular to periplasm
   thiomethyl-sulphoxide-acetaminophen-glucuronide [extracellular space] <=> thiomethyl-sulphoxide-acetaminophen-glucuronide [periplasm]

1129. Glucuronate transport in via proton symport thiomethyl-sulphoxide-acetaminophen-glucuronide, periplasmatic
   H+ [periplasm] + thiomethyl-sulphoxide-acetaminophen-glucuronide [periplasm] => H+ [cytosol] + thiomethyl-sulphoxide-acetaminophen-glucuronide [cytosol]

1130. thiosulfate(2-) diffusion extracellular to periplasm
   thiosulfate(2-) [extracellular space] <=> thiosulfate(2-) [periplasm]

1131. thiosulfate transport via ABC system, periplasmatic, EC 3.6.3.25
   ATP [cytosol] + H2O [cytosol] + thiosulfate(2-) [periplasm] => ADP [cytosol] + H+ [cytosol] + phosphate [cytosol] + thiosulfate(2-) [cytosol]

1132. tetradecanoate (n-C14:0) diffusion extracellular to periplasm
   tetradecanoate (n-C14:0) [extracellular space] <=> tetradecanoate (n-C14:0) [periplasm]

1133. Tetradecanoate transport via proton symport, periplasmatic
   H+ [periplasm] + tetradecanoate (n-C14:0) [periplasm] => H+ [cytosol] + tetradecanoate (n-C14:0) [cytosol]

1134. L-tyrosine diffusion extracellular to periplasm
   L-tyrosine [extracellular space] <=> L-tyrosine [periplasm]

1135. L-tyrosine reversible transport via proton symport, periplasmatic
   H+ [periplasm] + L-tyrosine [periplasm] <=> H+ [cytosol] + L-tyrosine [cytosol]

1136. uracil diffusion extracellular to periplasm
   uracil [extracellular space] <=> uracil [periplasm]

1137. uracil transport in via proton symport, periplasmatic
   H+ [periplasm] + uracil [periplasm] => H+ [cytosol] + uracil [cytosol]

1138. Uridine diffusion extracellular to periplasm
   Uridine [extracellular space] <=> Uridine [periplasm]

1139. Uridine Transport in via Proton Symport Reversible, periplasmatic
   H+ [periplasm] + Uridine [periplasm] <=> H+ [cytosol] + Uridine [cytosol]

1140. Uridine Transport in via Sodium Symport, periplasmatic
   Sodium [periplasm] + Uridine [periplasm] => Sodium [cytosol] + Uridine [cytosol]

1141. L-valine diffusion extracellular to periplasm
   L-valine [extracellular space] <=> L-valine [periplasm]

1142. L-valine transport via ABC system, periplasmatic
   ATP [cytosol] + H2O [cytosol] + L-valine [periplasm] => ADP [cytosol] + H+ [cytosol] + phosphate [cytosol] + L-valine [cytosol]

1143. L-valine reversible transport via proton symport, periplasmatic
   H+ [periplasm] + L-valine [periplasm] <=> H+ [cytosol] + L-valine [cytosol]

1144. Xanthine diffusion extracellular to periplasm
   Xanthine [extracellular space] <=> Xanthine [periplasm]

1145. xanthine transport in via proton symport, periplasmatic
   H+ [periplasm] + Xanthine [periplasm] => H+ [cytosol] + Xanthine [cytosol]

1146. aldehydo-D-xylose diffusion extracellular to periplasm
   aldehydo-D-xylose [extracellular space] <=> aldehydo-D-xylose [periplasm]

1147. D-xylose transport via ABC system, periplasmatic
   ATP [cytosol] + H2O [cytosol] + aldehydo-D-xylose [periplasm] => ADP [cytosol] + H+ [cytosol] + phosphate [cytosol] + aldehydo-D-xylose [cytosol]

1148. D-Xylose Reversible Transport, periplasmatic
   aldehydo-D-xylose [periplasm] <=> aldehydo-D-xylose [cytosol]

1149. Zinc diffusion extracellular to periplasm
   Zinc [extracellular space] <=> Zinc [periplasm]

1150. zinc transport via ABC system, periplasmatic, EC 3.6.3.5
   ATP [cytosol] + H2O [cytosol] + Zinc [periplasm] => ADP [cytosol] + H+ [cytosol] + phosphate [cytosol] + Zinc [cytosol]